EMBL GEMs Pirellula staleyi DSM 6068: Membrane Lipid Metabolism
Organism: Pirellula staleyi DSM 6068
58 reactions and 19 genes.
The model file names no subsystems; reactions are grouped by the subsystem or pathway that their identifiers have in BiGG, VMH, KEGG or MetaCyc, so a group may be only a fragment of its pathway.

1. Acyl-CoA dehydrogenase (butanoyl-CoA) (ACOAD1f), EC 1.3.99.3
   Butanoyl-CoA + FAD <-> Crotonoyl-CoA + FADH2  (cytosol)
   Genes: WP_012912571.1 or WP_081441473.1

2. 3-hydroxyacyl-CoA dehydratase (3-hydroxybutanoyl-CoA) (ECOAH1), EC 4.2.1.55
   (S)-3-Hydroxybutanoyl-CoA <-> Crotonoyl-CoA + H2O  (cytosol)
   Genes: WP_012909051.1 or WP_044181462.1

3. Acyl-CoA dehydrogenase (hexanoyl-CoA) (ACOAD2f), EC 1.3.99.3
   FAD + Hexanoyl-CoA (n-C6:0CoA) <-> FADH2 + Trans-Hex-2-enoyl-CoA  (cytosol)
   Genes: WP_012912571.1 or WP_081441473.1

4. 3-hydroxyacyl-CoA dehydratase (3-hydroxyhexanoyl-CoA) (ECOAH2), EC 4.2.1.74
   (S)-3-Hydroxyhexanoyl-CoA <-> H2O + Trans-Hex-2-enoyl-CoA  (cytosol)
   Genes: WP_012909051.1 or WP_044181462.1

5. Acyl-CoA dehydrogenase (octanoyl-CoA) (ACOAD3f), EC 1.3.99.3
   FAD + Octanoyl-CoA (n-C8:0CoA) <-> FADH2 + Trans-Oct-2-enoyl-CoA  (cytosol)
   Genes: WP_012912571.1 or WP_081441473.1

6. 3-hydroxyacyl-CoA dehydratase (3-hydroxyoctanoyl-CoA) (ECOAH3), EC 4.2.1.74
   (S)-3-Hydroxyoctanoyl-CoA <-> H2O + Trans-Oct-2-enoyl-CoA  (cytosol)
   Genes: WP_012909051.1 or WP_044181462.1

7. Acyl-CoA dehydrogenase (dodecanoyl-CoA) (ACOAD5f), EC 1.3.99.3
   Dodecanoyl-CoA (n-C12:0CoA) + FAD -> Trans-Dodec-2-enoyl-CoA + FADH2  (cytosol)
   Genes: WP_012912571.1 or WP_081441473.1

8. 3-hydroxyacyl-CoA dehydratase (3-hydroxydodecanoyl-CoA) (ECOAH5), EC 4.2.1.74
   (S)-3-Hydroxydodecanoyl-CoA <-> Trans-Dodec-2-enoyl-CoA + H2O  (cytosol)
   Genes: WP_012909051.1 or WP_044181462.1

9. Acyl-CoA dehydrogenase (tetradecanoyl-CoA) (ACOAD6f), EC 1.3.99.3
   FAD + Tetradecanoyl-CoA (n-C14:0CoA) <-> FADH2 + Trans-Tetradec-2-enoyl-CoA  (cytosol)
   Genes: WP_012912571.1 or WP_081441473.1

10. 3-cis-2-trans-enoyl-CoA isomerase (CTECOAI6), EC 5.3.3.8
   Tetradecenoyl-CoA (n-C14:1CoA) <-> Trans-Tetradec-2-enoyl-CoA  (cytosol)
   Genes: WP_012912241.1 or WP_044181462.1

11. 3-hydroxyacyl-CoA dehydratase (3-hydroxytetradecanoyl-CoA) (ECOAH6), EC 4.2.1.74
   (S)-3-Hydroxytetradecanoyl-CoA <-> H2O + Trans-Tetradec-2-enoyl-CoA  (cytosol)
   Genes: WP_012909051.1 or WP_044181462.1

12. Acyl-CoA dehydrogenase (octadecanoyl-CoA) (ACOAD8f)
   FAD + Stearoyl-CoA (n-C18:0CoA) <-> FADH2 + Trans-Octadec-2-enoyl-CoA  (cytosol)
   Genes: WP_012912571.1 or WP_081441473.1

13. 3-cis-2-trans-enoyl-CoA isomerase (CTECOAI8), EC 5.3.3.8
   Octadecenoyl-CoA (n-C18:1CoA) <-> Trans-Octadec-2-enoyl-CoA  (cytosol)
   Genes: WP_012912241.1 or WP_044181462.1

14. 3-hydroxyacyl-CoA dehydratase (3-hydroxyoctadecanoyl-CoA) (ECOAH8), EC 4.2.1.134
   (S)-3-Hydroxyoctadecanoyl-CoA <-> H2O + Trans-Octadec-2-enoyl-CoA  (cytosol)
   Genes: WP_012909188.1 or WP_044181462.1

15. 3-cis-2-trans-enoyl-CoA isomerase (CTECOAI7), EC 5.3.3.8
   Hexadecenoyl-CoA (n-C16:1CoA) <-> Trans-Hexadec-2-enoyl-CoA  (cytosol)
   Genes: WP_012912241.1 or WP_044181462.1

16. Acyl-CoA dehydrogenase (hexadecanoyl-CoA) (ACOAD7f), EC 1.3.99.3
   FAD + Palmitoyl-CoA (n-C16:0CoA) <-> FADH2 + Trans-Hexadec-2-enoyl-CoA  (cytosol)
   Genes: WP_012912571.1 or WP_081441473.1

17. 3-hydroxyacyl-CoA dehydratase (3-hydroxyhexadecanoyl-CoA) (ECOAH7), EC 4.2.1.74
   (S)-3-Hydroxyhexadecanoyl-CoA <-> H2O + Trans-Hexadec-2-enoyl-CoA  (cytosol)
   Genes: WP_012909051.1 or WP_044181462.1

18. Acetyl-CoA C-acetyltransferase (ACACT1r), EC 2.3.1.9
   2 Acetyl-CoA <-> Acetoacetyl-CoA + CoA  (cytosol)
   Genes: WP_012910830.1 or WP_012911379.1

19. 3-hydroxyacyl-CoA dehydrogenase (acetoacetyl-CoA) (HACD1), EC 1.1.1.35
   Acetoacetyl-CoA + H+ + NADH <-> (S)-3-Hydroxybutanoyl-CoA + NAD+  (cytosol)
   Genes: WP_044181462.1

20. 3-hydroxyacyl-CoA dehydrogenase (acetoacetyl-CoA) (HACD1i), EC 1.1.1.35
   (S)-3-Hydroxybutanoyl-CoA + NAD+ -> Acetoacetyl-CoA + H+ + NADH  (cytosol)
   Genes: WP_012909946.1 or WP_012912241.1 or WP_044181462.1

21. 3-ketoacyl-CoA thiolase (KAT1), EC 2.3.1.9
   Acetoacetyl-CoA + CoA -> 2 Acetyl-CoA  (cytosol)
   Genes: WP_012910830.1 or WP_012911379.1

22. Acetyl-CoA C-acyltransferase (butanoyl-CoA) (r) (ACACT2r), EC 2.3.1.9
   Acetyl-CoA + Butanoyl-CoA <-> 3-Oxohexanoyl-CoA + CoA  (cytosol)
   Genes: WP_012910830.1

23. 3-hydroxyacyl-CoA dehydrogenase (3-oxohexanoyl-CoA) (HACD2), EC 1.1.1.35
   3-Oxohexanoyl-CoA + H+ + NADH <-> (S)-3-Hydroxyhexanoyl-CoA + NAD+  (cytosol)
   Genes: WP_044181462.1

24. 3-hydroxyacyl-CoA dehydrogenase (3-oxohexanoyl-CoA) (HACD2i), EC 1.1.1.35
   (S)-3-Hydroxyhexanoyl-CoA + NAD+ -> 3-Oxohexanoyl-CoA + H+ + NADH  (cytosol)
   Genes: WP_012909946.1 or WP_012912241.1 or WP_044181462.1

25. Acetyl-CoA C-acyltransferase (hexanoyl-CoA) (r) (ACACT3r), EC 2.3.1.9
   Acetyl-CoA + Hexanoyl-CoA (n-C6:0CoA) <-> 3-Oxooctanoyl-CoA + CoA  (cytosol)
   Genes: WP_012910830.1

26. 3-hydroxyacyl-CoA dehydrogenase (3-oxooctanoyl-CoA) (HACD3), EC 1.1.1.35
   3-Oxooctanoyl-CoA + H+ + NADH <-> (S)-3-Hydroxyoctanoyl-CoA + NAD+  (cytosol)
   Genes: WP_044181462.1

27. 3-hydroxyacyl-CoA dehydrogenase (3-oxooctanoyl-CoA) (HACD3i), EC 1.1.1.35
   (S)-3-Hydroxyoctanoyl-CoA + NAD+ -> 3-Oxooctanoyl-CoA + H+ + NADH  (cytosol)
   Genes: WP_012909946.1 or WP_012912241.1 or WP_044181462.1

28. Acetyl-CoA C-acyltransferase (octanoyl-CoA) (r) (ACACT4r), EC 2.3.1.9
   Acetyl-CoA + Octanoyl-CoA (n-C8:0CoA) <-> 3-Oxodecanoyl-CoA + CoA  (cytosol)
   Genes: WP_012910830.1

29. 3-hydroxyacyl-CoA dehydrogenase (3-oxodecanoyl-CoA) (HACD4), EC 1.1.1.35
   3-Oxodecanoyl-CoA + H+ + NADH <-> (S)-3-Hydroxydecanoyl-CoA + NAD+  (cytosol)
   Genes: WP_044181462.1

30. 3-hydroxyacyl-CoA dehydratase (3-hydroxydecanoyl-CoA) (ECOAH4), EC 4.2.1.74
   (S)-3-Hydroxydecanoyl-CoA <-> Trans-Dec-2-enoyl-CoA + H2O  (cytosol)
   Genes: WP_012909051.1 or WP_044181462.1

31. Acyl-CoA dehydrogenase (decanoyl-CoA) (ACOAD4f), EC 1.3.99.3
   Decanoyl-CoA (n-C10:0CoA) + FAD <-> Trans-Dec-2-enoyl-CoA + FADH2  (cytosol)
   Genes: WP_012912571.1 or WP_081441473.1

32. 3-hydroxyacyl-CoA dehydrogenase (3-oxodecanoyl-CoA) (HACD4i), EC 1.1.1.35
   (S)-3-Hydroxydecanoyl-CoA + NAD+ -> 3-Oxodecanoyl-CoA + H+ + NADH  (cytosol)
   Genes: WP_012909946.1 or WP_012912241.1 or WP_044181462.1

33. Acetyl-CoA C-acyltransferase (dodecanoyl-CoA) (r) (ACACT6r), EC 2.3.1.9
   Acetyl-CoA + Dodecanoyl-CoA (n-C12:0CoA) <-> 3-Oxotetradecanoyl-CoA + CoA  (cytosol)
   Genes: WP_012910830.1

34. 3-hydroxyacyl-CoA dehydrogenase (3-oxotetradecanoyl-CoA) (HACD6), EC 1.1.1.35
   3-Oxotetradecanoyl-CoA + H+ + NADH <-> (S)-3-Hydroxytetradecanoyl-CoA + NAD+  (cytosol)
   Genes: WP_044181462.1

35. 3-hydroxyacyl-CoA dehydrogenase (3-oxotetradecanoyl-CoA) (HACD6i), EC 1.1.1.35
   (S)-3-Hydroxytetradecanoyl-CoA + NAD+ -> 3-Oxotetradecanoyl-CoA + H+ + NADH  (cytosol)
   Genes: WP_012909946.1 or WP_012912241.1 or WP_044181462.1

36. Acetyl-CoA C-acyltransferase (tetradecanoyl-CoA) (r) (ACACT7r), EC 2.3.1.9
   Acetyl-CoA + Tetradecanoyl-CoA (n-C14:0CoA) <-> 3-Oxohexadecanoyl-CoA + CoA  (cytosol)
   Genes: WP_012910830.1

37. 3-hydroxyacyl-CoA dehydrogenase (3-oxohexadecanoyl-CoA) (HACD7), EC 1.1.1.35
   3-Oxohexadecanoyl-CoA + H+ + NADH <-> (S)-3-Hydroxyhexadecanoyl-CoA + NAD+  (cytosol)
   Genes: WP_044181462.1

38. 3-hydroxyacyl-CoA dehydrogenase (3-oxohexadecanoyl-CoA) (HACD7i), EC 1.1.1.35
   (S)-3-Hydroxyhexadecanoyl-CoA + NAD+ -> 3-Oxohexadecanoyl-CoA + H+ + NADH  (cytosol)
   Genes: WP_012909946.1 or WP_012912241.1 or WP_044181462.1

39. Acetyl-CoA acyltransferase (hexadecanoyl-CoA), (r) (ACACT8r)
   3-Oxooctadecanoyl-CoA + CoA <-> Acetyl-CoA + Palmitoyl-CoA (n-C16:0CoA)  (cytosol)
   Genes: WP_012910830.1

40. Acetyl-CoA carboxylase (ACCOAC), EC 6.4.1.2
   Acetyl-CoA + ATP + Bicarbonate -> ADP + H+ + Malonyl-CoA + Phosphate  (cytosol)

41. Malonyl-CoA-ACP transacylase (MCOATA), EC 2.3.1.86
   Acyl carrier protein + Malonyl-CoA <-> CoA + Malonyl-[acyl-carrier protein]  (cytosol)
   Genes: WP_044183693.1 or (WP_012909206.1 and WP_044183693.1)

42. Fatty acid biosynthesis (n-C12:0) (C120SN)
   Acetoacetyl-ACP + 14 H+ + 4 Malonyl-[acyl-carrier protein] + 10 NADPH -> 4 Acyl carrier protein + 4 CO2 + Dodecanoyl-ACP (n-C12:0ACP) + 5 H2O + 10 NADP+  (cytosol)
   Genes: WP_012909188.1 and WP_012909207.1 and WP_012910664.1 and WP_012913155.1

43. Acetyl-CoA ACP transacylase (ACOATA), EC 2.3.1.86
   Acyl carrier protein + Acetyl-CoA <-> Acetyl-ACP + CoA  (cytosol)
   Genes: WP_012909207.1 or WP_012912783.1 or WP_012913654.1 or (WP_012909206.1 and WP_012912783.1)

44. Beta-ketoacyl-ACP synthase (KAS14), EC 2.3.1.86
   Acetyl-ACP + H+ + Malonyl-[acyl-carrier protein] -> Acyl carrier protein + Acetoacetyl-ACP + CO2  (cytosol)
   Genes: WP_012909207.1 or WP_012910528.1 or WP_012913156.1 or WP_012913654.1

45. Fatty acid biosynthesis (n-C14:0) (C140SN)
   Acetoacetyl-ACP + 17 H+ + 5 Malonyl-[acyl-carrier protein] + 12 NADPH -> 5 Acyl carrier protein + 5 CO2 + 6 H2O + Myristoyl-ACP (n-C14:0ACP) + 12 NADP+  (cytosol)
   Genes: WP_012909188.1 and WP_012909207.1 and WP_012910664.1 and WP_012913155.1

46. Phosphatidic acid synthase (Ecoli) (PASYN_EC)
   Glycerol 3-phosphate + 0.14 Cis-hexadec-9-enoyl-[acyl-carrier protein] (n-C16:1) + 0.04 Myristoyl-ACP (n-C14:0ACP) + Cis-octadec-11-enoyl-[acyl-carrier protein] (n-C18:1) + 0.72 Palmitoyl-ACP (n-C16:0ACP) + 0.1 Cis-tetradec-7-enoyl-[acyl-carrier protein] (n-C14:1) -> 2 Acyl carrier protein + 0.02 Phosphatidate (E.coli)  (cytosol)

47. CDP-Diacylglycerol synthetase (Ecoli) (DASYN_EC)
   CTP + H+ + 0.02 Phosphatidate (E.coli) <-> Diphosphate + 0.02 CDPdiacylglycerol (E coli)  (cytosol)
   Genes: WP_081441361.1

48. Phosphatidylglycerol synthase (Ecoli) (PGSA_EC)
   Glycerol 3-phosphate + 0.02 CDPdiacylglycerol (E coli) <-> CMP + H+ + 0.02 Phosphatidylglycerophosphate (Ecoli)  (cytosol)

49. Phosphatidylglycerol phosphate phosphatase (Ecoli) (PGPP_EC), EC 3.1.3.27
   H2O + 0.02 Phosphatidylglycerophosphate (Ecoli) -> Phosphate + 0.02 Phosphatidylglycerol (Ecoli)  (cytosol)

50. Fatty acid biosynthesis (n-C16:0) (C160SN)
   Acetoacetyl-ACP + 20 H+ + 6 Malonyl-[acyl-carrier protein] + 14 NADPH -> 6 Acyl carrier protein + 6 CO2 + 7 H2O + 14 NADP+ + Palmitoyl-ACP (n-C16:0ACP)  (cytosol)
   Genes: WP_012909188.1 and WP_012909207.1 and WP_012910664.1 and WP_012913155.1

51. 3-hydroxy-myristoyl-ACP synthesis (KAS16)
   Dodecanoyl-ACP (n-C12:0ACP) + 2 H+ + Malonyl-[acyl-carrier protein] + NADPH -> (R)-3-Hydroxytetradecanoyl-[acyl-carrier protein] + Acyl carrier protein + CO2 + NADP+  (cytosol)
   Genes: WP_012909207.1 and WP_012910664.1

52. Beta-ketoacyl-ACP synthase (2) (KAS15), EC 2.3.1.180
   Acetyl-CoA + H+ + Malonyl-[acyl-carrier protein] -> Acetoacetyl-ACP + CO2 + CoA  (cytosol)
   Genes: WP_012909207.1 or WP_012912783.1 or WP_012913654.1

53. Malonyl-ACP decarboxylase (MACPD), EC 4.1.1.87
   H+ + Malonyl-[acyl-carrier protein] -> Acetyl-ACP + CO2  (cytosol)
   Genes: WP_012909207.1 or WP_012913654.1

54. Acetyl-CoA C-acyltransferase (decanoyl-CoA) (r) (ACACT5r), EC 2.3.1.9
   3-Oxododecanoyl-CoA + CoA -> Acetyl-CoA + Decanoyl-CoA (n-C10:0CoA)  (cytosol)
   Genes: WP_012910830.1

55. 3-hydroxyacyl-CoA dehydrogenase (3-oxododecanoyl-CoA) (HACD5), EC 1.1.1.35
   3-Oxododecanoyl-CoA + H+ + NADH <-> (S)-3-Hydroxydodecanoyl-CoA + NAD+  (cytosol)
   Genes: WP_044181462.1

56. 3-hydroxyacyl-CoA dehydrogenase (3-oxododecanoyl-CoA) (HACD5i), EC 1.1.1.35
   (S)-3-Hydroxydodecanoyl-CoA + NAD+ -> 3-Oxododecanoyl-CoA + H+ + NADH  (cytosol)
   Genes: WP_012909946.1 or WP_012912241.1 or WP_044181462.1

57. 3-hydroxyacyl-CoA dehydrogenase (3-oxooctadecanoyl-CoA), peroxisomal (HACD8), EC 1.1.1.35
   3-Oxooctadecanoyl-CoA + H+ + NADH <-> (S)-3-Hydroxyoctadecanoyl-CoA + NAD+  (cytosol)
   Genes: WP_044181462.1

58. 3-hydroxyacyl-CoA dehydrogenase (3-oxooctadecanoyl-CoA) (HACD8i), EC 1.1.1.35
   (S)-3-Hydroxyoctadecanoyl-CoA + NAD+ -> 3-Oxooctadecanoyl-CoA + H+ + NADH  (cytosol)
   Genes: WP_012912241.1 or WP_044181462.1

Genes: WP_012910830.1, WP_012911379.1, WP_012912571.1, WP_081441473.1, WP_012909207.1, WP_012912783.1, WP_012913654.1, WP_012909206.1, WP_012909188.1, WP_012910664.1, WP_012913155.1, WP_012912241.1, WP_044181462.1, WP_081441361.1, WP_012909051.1, WP_012909946.1, WP_012910528.1, WP_012913156.1, WP_044183693.1